KBase model GCF_000495935.2: genome-scale metabolic model of Elizabethkingia anophelis NUHP1

The model has 1073 reactions, 1034 metabolites and 681 genes. Metabolites by compartment: cytosol 952, extracellular space 82.
The model file names no subsystems; reactions are grouped by the subsystem or pathway that their identifiers have in BiGG, VMH, KEGG or MetaCyc, so a group may be only a fragment of its pathway.

Subsystems (reactions, genes):
- Reactions with no subsystem: 191, 192
- Exchange and demand reactions: 85, 0
- Glycerophospholipid metabolism: 77, 9
- Transport: 62, 30
- Purine metabolism: 44, 33
- Pyrimidine metabolism: 40, 33
- Arginine and proline metabolism: 22, 17
- Valine, leucine and isoleucine degradation: 21, 20
- Porphyrin and chlorophyll metabolism: 21, 10
- Fatty acid biosynthesis: 21, 21
- Glycine, serine and threonine metabolism: 20, 29
- Glycolysis / Gluconeogenesis: 19, 22
- Fatty acid elongation: 18, 10
- Phenylalanine, tyrosine and tryptophan biosynthesis: 18, 16
- Lipopolysaccharide biosynthesis: 18, 11
- Ubiquinone and other terpenoid-quinone biosynthesis: 17, 13
- Folate biosynthesis: 15, 13
- Histidine metabolism: 15, 13
- Alanine, aspartate and glutamate metabolism: 15, 20
- Pentose phosphate pathway: 15, 17
- Cysteine and methionine metabolism: 13, 13
- Citrate cycle (TCA cycle): 11, 11
- Pantothenate and CoA biosynthesis: 11, 9
- Transport, Inner Membrane: 11, 9
- Terpenoid backbone biosynthesis: 10, 5
- Nicotinate and nicotinamide metabolism: 10, 10
- Lipopolysaccharide Biosynthesis / Recycling: 10, 0
- Starch and sucrose metabolism: 9, 9
- Riboflavin metabolism: 9, 7
- Vitamin B6 metabolism: 8, 6
- Valine, leucine and isoleucine biosynthesis: 8, 6
- Galactose metabolism: 8, 6
- Thiamine metabolism: 7, 7
- One carbon pool by folate: 7, 7
- Lysine biosynthesis: 7, 4
- Glyoxylate and dicarboxylate metabolism: 7, 10
- Amino sugar and nucleotide sugar metabolism: 7, 11
- Pyruvate metabolism: 6, 6
- Fructose and mannose metabolism: 6, 8
- Pentose and glucuronate interconversions: 6, 5
- Peptidoglycan biosynthesis: 5, 3
- Streptomycin biosynthesis: 5, 9
- Oxidative Phosphorylation: 5, 9
- Inorganic Ion Transport and Metabolism: 5, 8
- Fatty Acid Degradation: 5, 11
- beta-Alanine metabolism: 5, 5
- Cofactor and Prosthetic Group Biosynthesis: 4, 6
- Phenylalanine metabolism: 4, 6
- Synthesis and degradation of ketone bodies: 4, 5
- Propanoate metabolism: 4, 3
- Carotenoid biosynthesis: 3, 1
- Methane metabolism: 3, 3
- Alternate Carbon Metabolism: 3, 5
- Transport, Vacuolar: 3, 2
- Sulfur metabolism: 3, 3
- Citric Acid Cycle: 3, 5
- D-Glutamine and D-glutamate metabolism: 3, 3
- Glutathione metabolism: 3, 9
- Naphthalene degradation: 3, 1
- Biotin metabolism: 3, 3
- Glycerolipid metabolism: 3, 4
- Benzoate degradation: 2, 5
- Cysteine Metabolism: 2, 3
- Transport, extracellular: 2, 2
- Transport, Outer Membrane Porin: 2, 3
- Carbon fixation in photosynthetic organisms: 2, 3
- Aminobenzoate degradation: 2, 4
- superpathway of chorismate metabolism: 2, 1
- Lysine degradation: 2, 4
- Tryptophan metabolism: 2, 2
- Butanoate metabolism: 2, 4
- adenosylcobalamin biosynthesis II (aerobic): 2, 1
- D-Alanine metabolism: 2, 1
- aerobic respiration I (cytochrome c): 2, 5
- long-chain fatty acid activation: 2, 3
- Valine, leucine, and isoleucine metabolism: 2, 3
- Lipid A-core biosynthesis (E. coli K-12): 2, 0
- Biosynthesis of siderophore group nonribosomal peptides: 1, 1
- superpathway of (Kdo)2-lipid A biosynthesis: 1, 1
- (aminomethyl)phosphonate degradation: 1, 1
- Methionine Metabolism: 1, 2
- Polycyclic aromatic hydrocarbon degradation: 1, 1
- Purine and Pyrimidine Biosynthesis: 1, 1
- Cyanoamino acid metabolism: 1, 1
- glycerol degradation I: 1, 1
- Transport, periplasmatic: 1, 1
- 1,3-propanediol biosynthesis (engineered): 1, 1
- superoxide radicals degradation: 1, 4
- TCA cycle VII (acetate-producers): 1, 1
- Nitrogen metabolism: 1, 2
- Dioxin degradation: 1, 1
- Oxidoreduction of electron transfer metabolites: 1, 14
- rubber biosynthesis: 1, 1
- Alanine and Aspartate Metabolism: 1, 1
- Lipids: 1, 1
- heterolactic fermentation: 1, 1
- ATP biosynthesis: 1, 5
- enterobacterial common antigen biosynthesis: 1, 1
- pyruvate fermentation to hexanol (engineered): 1, 1
- pyruvate to cytochrome bo oxidase electron transfer: 1, 1
- Carbon fixation pathways in prokaryotes: 1, 4
- superpathway of cytosolic glycolysis (plants), pyruvate dehydrogenase and TCA cycle: 1, 4
- Styrene degradation: 1, 1
- Nucleotide Metabolism: 1, 1
- superpathway of histidine, purine, and pyrimidine biosynthesis: 1, 1
- sedoheptulose bisphosphate bypass: 1, 1
- Alternate Carbon: 1, 1
- pentose phosphate pathway (oxidative branch) I: 1, 1
- Fatty acid activation: 1, 3
- trehalose biosynthesis I: 1, 0
- L-lysine biosynthesis I: 1, 0
- Teichoic acid biosynthesis: 1, 0
- Threonine and Lysine Metabolism: 1, 0
- Fatty acid synthesis: 1, 0

Biomass reaction GramNegativeBiomass auto biomass: 35.5403 H2O + 40.1102 ATP + 0.00309647 NAD + 0.00309647 NADP + 0.00309647 CoA + 0.00309647 FAD + 0.00309647 Pyridoxal phosphate + 0.00309647 S-Adenosyl-L-methionine + 0.219088 L-Glutamate + 0.00309647 Heme + 0.00309647 Mn2+ + 0.50987 Glycine + 0.00309647 Zn2+ + 0.427934 L-Alanine + 0.135407 GTP + 0.285438 L-Lysine + 0.200831 L-Aspartate + 0.00309647 GSH + 0.00309647 Sulfate + 0.246697 L-Arginine + 0.0841036 CTP + 0.219088 L-Glutamine + 0.179456 L-Serine + 0.00309647 TPP + 0.00309647 Cu2+ + 0.127801 L-Methionine + 0.0908319 UTP + 0.00309647 Ca2+ + 0.0472019 L-Tryptophan + 0.154519 L-Phenylalanine + 0.120677 L-Tyrosine + 0.0761465 L-Cysteine + 0.00309647 Tetrahydrofolate + 0.00309647 Cl- + 0.375389 L-Leucine + 0.0206377 dATP + 0.00309647 Putrescine + 0.0792636 L-Histidine + 0.184355 L-Proline + 0.200831 L-Asparagine + 0.00309647 Co2+ + 0.352233 L-Valine + 0.211073 L-Threonine + 0.00309647 Calomide + 0.00309647 10-Formyltetrahydrofolate + 0.00309647 K+ + 0.00309647 Riboflavin + 0.0114084 dGTP + 0.00309647 Mg + 0.00309647 Spermidine + 0.241799 L-Isoleucine + 0.00309647 5-Methyltetrahydrofolate + 0.0114084 dCTP + 0.0206377 TTP + 0.00309647 Siroheme + 0.0250106 Bactoprenyl diphosphate + 0.00309647 Fe2+ + 0.00309647 fe3 + 0.00309647 ACP + 0.00309647 2-Demethylmenaquinone 8 + 0.0250106 core oligosaccharide lipid A + 0.00309647 Menaquinone 8 + 0.010648 phosphatidylethanolamine dioctadecanoyl + 0.010648 Phosphatidylglycerol dioctadecanoyl + 0.00309647 Ubiquinone-8 + 0.0250106 Peptidoglycan polymer (n subunits) + 0.010648 Diisoheptadecanoylphosphatidylethanolamine + 0.010648 Dianteisoheptadecanoylphosphatidylethanolamine + 0.010648 Diisoheptadecanoylphosphatidylglycerol + 0.010648 Dianteisoheptadecanoylphosphatidylglycerol + 0.010648 Stearoylcardiolipin (B. subtilis) + 0.010648 Isoheptadecanoylcardiolipin (B. subtilis) + 0.010648 Anteisoheptadecanoylcardiolipin (B. subtilis) + Protein biosynthesis + DNA replication + RNA transcription => 40 ADP + 39.9969 Phosphate + 0.48461 PPi + 40 H+ + 0.00309647 Dimethylbenzimidazole + 0.00309647 Cobinamide + Biomass + 0.00309647 apo-ACP + 0.0250106 Peptidoglycan polymer (n-1 subunits)